One subsystem of KBase model GCF_000214355.1, a genome-scale metabolic model of Leadbettera azotonutricia ZAS-9: 3 reactions and 2 genes.
The model file names no subsystems; reactions are grouped by the subsystem or pathway that their identifiers have in BiGG, VMH, KEGG or MetaCyc, so a group may be only a fragment of its pathway.

1. alanine racemase, EC 5.1.1.1
   L-Alanine <=> D-Alanine  (cytosol)
   Genes: TREAZ_RS04435

2. D-Alanine:2-oxoglutarate aminotransferase, EC 2.6.1.21
   2-Oxoglutarate + D-Alanine <=> Pyruvate + D-Glutamate  (cytosol)
   Genes: TREAZ_RS07575

3. D-AlanineD-Alanine ligase (ADP-forming), EC 6.3.2.4
   ATP + 2 D-Alanine => ADP + Phosphate + H+ + Ala-Ala  (cytosol)

Subsystem: D-Alanine metabolism